De Novo Triacylglycerol Biosynthesis TG(18:1(11Z)/18:1(11Z)/20:4(5Z,8Z,11Z,14Z)) (SMP0074860, PW075876)

Organism: Bos taurus
Category: Metabolic

Summary
A triglyceride (TG, triacylglycerol, TAG, or triacylglyceride) is an ester derived from glycerol and three fatty acids. Triglycerides are the main constituents of body fat in humans and other animals, as well as vegetable fat. They are also present in the blood to enable the bidirectional transference of adipose fat and blood glucose from the liver, and are a major component of human skin oils (Wikipedia). De novo biosynthesis of triglycerides is also known as the phosphatidic acid pathway, and it is mainly associated with the liver and adipose tissue. All membrane-localized enzymes are coloured dark green in the image. First, dihydroxyacetone phosphate (or glycerone phosphate) from glycolysis is used by the cytosolic enzyme glycerol-3-phosphate dehydrogenase [NAD(+)] to synthesize sn-glycerol 3-phosphate. Second, the mitochondrial outer membrane enzyme glycerol-3-phosphate acyltransferase esterifies an acyl-group to the sn-1 position of sn-glycerol 3-phosphate to form 1-acyl-sn-glycerol 3-phosphate (lysophosphatidic acid or LPA). The next three steps are localized to the endoplasmic reticulum membrane. The enzyme 1-acyl-sn-glycerol-3-phosphate acyltransferase converts LPA into phosphatidic acid (1,2-diacyl-sn-glycerol 3-phosphate) by esterifying an acyl-group to the sn-2 position of the glycerol backbone. Next, magnesium-dependent phosphatidate phosphatase catalyzes the conversion of phosphatidic acid into diacylglycerol. Last, the enzyme diacylglycerol O-acyltransferase synthesizes triacylglycerol from diacylglycerol and a fatty acyl-CoA.

Reactions
1. NADH + Dihydroxyacetone phosphate + Hydrogen Ion => NAD + Glycerol 3-phosphate; catalyst: Glycerol-3-phosphate dehydrogenase [NAD(+)], cytoplasmic (GPD1)
2. Glycerol 3-phosphate + cis-Vaccenoyl-CoA => Coenzyme A + LPA(18:1(11Z)/0:0); catalyst: Dihydroxyacetone phosphate acyltransferase (GNPAT)
3. Transport: LPA(18:1(11Z)/0:0) [Mitochondrial Outer Membrane] => LPA(18:1(11Z)/0:0) [Endoplasmic Reticulum Membrane]
4. LPA(18:1(11Z)/0:0) + cis-Vaccenoyl-CoA => Coenzyme A + PA(18:1(11Z)/18:1(11Z)); catalyst: 1-acyl-sn-glycerol-3-phosphate acyltransferase alpha (AGPAT1)
5. Water + PA(18:1(11Z)/18:1(11Z)) => Phosphate + DG(18:1(11Z)/18:1(11Z)/0:0); catalyst: Lipin 1 (LPIN1)
6. Arachidonyl-CoA + DG(18:1(11Z)/18:1(11Z)/0:0) => TG(18:1(11Z)/18:1(11Z)/20:4(5Z,8Z,11Z,14Z)) + Coenzyme A; catalyst: Diacylglycerol O-acyltransferase 1 (DGAT1)

Linked pathways
Glycolysis via Dihydroxyacetone phosphate

Proteins
Glycerol-3-phosphate dehydrogenase [NAD(+)], cytoplasmic (GPD1, Q5EA88); Dihydroxyacetone phosphate acyltransferase (GNPAT, A4IF87); Lipin 1 (LPIN1, E1BPE8); Diacylglycerol O-acyltransferase 1 (DGAT1, Q8MK44); 1-acyl-sn-glycerol-3-phosphate acyltransferase alpha (AGPAT1, Q95JH2)

Metabolites
Arachidonyl-CoA; Coenzyme A; DG(18:1(11Z)/18:1(11Z)/0:0); Dihydroxyacetone phosphate; Glycerol 3-phosphate; Hydrogen Ion; LPA(18:1(11Z)/0:0); NAD; NADH; PA(18:1(11Z)/18:1(11Z)); Phosphate; TG(18:1(11Z)/18:1(11Z)/20:4(5Z,8Z,11Z,14Z)); Water; cis-Vaccenoyl-CoA